One subsystem of KBase model GCF_001482385.1, a genome-scale metabolic model of Pseudoalteromonas rubra: 7 reactions and 9 genes.
The model file names no subsystems; reactions are grouped by the subsystem or pathway that their identifiers have in BiGG, VMH, KEGG or MetaCyc, so a group may be only a fragment of its pathway.

1. (S)-3-Hydroxybutanoyl-CoA:NAD+ oxidoreductase, EC 1.1.1.211, 1.1.1.35
   NAD + (S)-3-Hydroxybutyryl-CoA <-> NADH + H+ + Acetoacetyl-CoA  (cytosol)
   Genes: AT705_RS05345 and AT705_RS04270 and AT705_RS12210

2. Acetyl-CoA:acetyl-CoA C-acetyltransferase, EC 2.3.1.9
   2 Acetyl-CoA <-> CoA + Acetoacetyl-CoA  (cytosol)
   Genes: AT705_RS04285 or (AT705_RS12205 and AT705_RS05350) or (AT705_RS12205 and AT705_RS05350)

3. acyl-CoA dehydrogenase (octanoyl-CoA)
   NADH + H+ + (2E)-Octenoyl-CoA -> NAD + Octanoyl-CoA  (cytosol)
   Genes: AT705_RS21620 and AT705_RS07150

4. acyl-CoA dehydrogenase (tetradecanoyl-CoA)
   NADH + H+ + (2E)-Tetradecenoyl-CoA -> NAD + Myristoyl-CoA  (cytosol)
   Genes: AT705_RS21620 and AT705_RS07150

5. (S)-3-Hydroxybutanoyl-CoA 3-epimerase, EC 5.1.2.3
   (S)-3-Hydroxybutyryl-CoA <-> (R)-3-Hydroxybutanoyl-CoA  (cytosol)
   Genes: AT705_RS05345 and AT705_RS12210

6. (S)-3-Hydroxybutanoyl-CoA hydro-lyase, EC 4.2.1.-, 4.2.1.17, 4.2.1.55
   (S)-3-Hydroxybutyryl-CoA <-> H2O + Crotonyl-CoA  (cytosol)
   Genes: AT705_RS05345 and AT705_RS12210

7. Butanoyl-CoA:oxygen 2-oxidoreductase, EC 1.3.3.6, 1.3.8.1, 1.3.99.-
   Crotonyl-CoA + FADH2 -> FAD + H+ + Butyryl-CoA  (cytosol)
   Genes: AT705_RS04295

Subsystem: Fatty Acid Degradation